# Cardiolipin Biosynthesis CL(18:1(11Z)/18:1(9Z)/20:4(5Z,8Z,11Z,14Z)/18:1(11Z)) (SMP0078833, PW079849)

Organism: Bos taurus
Category: Metabolic

## Description
Cardiolipin (CL) is an important component of the inner mitochondrial membrane where it constitutes about 20% of the total lipid composition. It is essential for the optimal function of numerous enzymes that are involved in mitochondrial energy metabolism. (Wikipedia) Cardiolipin biosynthesis occurs mainly in the mitochondria, but there also exists an alternative synthesis route for CDP-diacylglycerol that takes place in the endoplasmic reticulum. This second route may supplement this pathway. All membrane-localized enzymes are coloured dark green in the image. First, dihydroxyacetone phosphate (or glycerone phosphate) from glycolysis is used by the cytosolic enzyme glycerol-3-phosphate dehydrogenase [NAD(+)] to synthesize sn-glycerol 3-phosphate. Second, the mitochondrial outer membrane enzyme glycerol-3-phosphate acyltransferase esterifies an acyl-group to the sn-1 position of sn-glycerol 3-phosphate to form 1-acyl-sn-glycerol 3-phosphate (lysophosphatidic acid or LPA). Third, the enzyme 1-acyl-sn-glycerol-3-phosphate acyltransferase converts LPA into phosphatidic acid (PA or 1,2-diacyl-sn-glycerol 3-phosphate) by esterifying an acyl-group to the sn-2 position of the glycerol backbone. PA is then transferred to the inner mitochondrial membrane to continue cardiolipin synthesis. Fourth, magnesium-dependent phosphatidate cytidylyltransferase catalyzes the conversion of PA into CDP-diacylglycerol. Fifth, CDP-diacylglycerol--glycerol-3-phosphate 3-phosphatidyltransferase synthesizes phosphatidylglycerophosphate (PGP). Sixth, phosphatidylglycerophosphatase and protein-tyrosine phosphatase dephosphorylates PGP to form phosphatidylglycerol (PG). Last, cardiolipin synthase catalyzes the synthesis of cardiolipin by transferring a phosphatidyl group from a second CDP-diacylglycerol to PG. It requires a divalent metal cation cofactor.

## Proteins
Glycerol-3-phosphate dehydrogenase [NAD(+)], cytoplasmic (GPD1, Q5EA88); Phosphatidate cytidylyltransferase 2 (CDS2, A0JNC1); Dihydroxyacetone phosphate acyltransferase (GNPAT, A4IF87); CDP-diacylglycerol--glycerol-3-phosphate 3-phosphatidyltransferase, mitochondrial (PGS1, Q2KJ28); CRLS1 protein (CRLS1, A5PJS7); Protein tyrosine phosphatase, mitochondrial 1 (PTPMT1, Q2NKZ7); 1-acyl-sn-glycerol-3-phosphate acyltransferase delta (AGPAT4, Q5E9R2)

## Metabolites
CDP-DG(18:1(11Z)/18:1(9Z)); CDP-DG(20:4(5Z,8Z,11Z,14Z)/18:1(11Z)); CL(18:1(11Z)/18:1(9Z)/20:4(5Z,8Z,11Z,14Z)/18:1(11Z)); Coenzyme A; Cytidine monophosphate; Cytidine triphosphate; Dihydroxyacetone phosphate; Glycerol 3-phosphate; Hydrogen Ion; LPA(18:1(11Z)/0:0); NAD; NADH; Oleoyl-CoA; PA(18:1(11Z)/18:1(9Z)); PG(18:1(11Z)/18:1(9Z)); PGP(18:1(11Z)/18:1(9Z)); Phosphate; Pyrophosphate; Water; cis-Vaccenoyl-CoA

## Steps
1. NADH + Dihydroxyacetone phosphate + Hydrogen Ion => NAD + Glycerol 3-phosphate; enzyme: Glycerol-3-phosphate dehydrogenase [NAD(+)], cytoplasmic (GPD1)
2. Glycerol 3-phosphate + cis-Vaccenoyl-CoA => Coenzyme A + LPA(18:1(11Z)/0:0); enzyme: Dihydroxyacetone phosphate acyltransferase (GNPAT)
3. Oleoyl-CoA + LPA(18:1(11Z)/0:0) => Coenzyme A + PA(18:1(11Z)/18:1(9Z)); enzyme: 1-acyl-sn-glycerol-3-phosphate acyltransferase delta (AGPAT4)
4. Transport: PA(18:1(11Z)/18:1(9Z)) [Mitochondrial Outer Membrane] => PA(18:1(11Z)/18:1(9Z)) [Mitochondrial Inner Membrane]
5. Cytidine triphosphate + PA(18:1(11Z)/18:1(9Z)) => CDP-DG(18:1(11Z)/18:1(9Z)) + Pyrophosphate; enzyme: Phosphatidate cytidylyltransferase 2 (CDS2); EC 2.7.7.41
6. CDP-DG(18:1(11Z)/18:1(9Z)) + Glycerol 3-phosphate => Cytidine monophosphate + PGP(18:1(11Z)/18:1(9Z)); enzyme: CDP-diacylglycerol--glycerol-3-phosphate 3-phosphatidyltransferase, mitochondrial (PGS1); EC 2.7.8.5
7. PGP(18:1(11Z)/18:1(9Z)) + Water => PG(18:1(11Z)/18:1(9Z)) + Phosphate; enzyme: Protein tyrosine phosphatase, mitochondrial 1 (PTPMT1)
8. CDP-DG(20:4(5Z,8Z,11Z,14Z)/18:1(11Z)) + PG(18:1(11Z)/18:1(9Z)) => Cytidine monophosphate + CL(18:1(11Z)/18:1(9Z)/20:4(5Z,8Z,11Z,14Z)/18:1(11Z)); enzyme: CRLS1 protein (CRLS1)

## Linked pathways
Glycolysis via Dihydroxyacetone phosphate